One subsystem of PC9.15_draft (dr-richard-barker/Myco_tissue_RNAseq), a genome-scale metabolic model of an organism or community that the file does not name: 18 reactions and 19 genes.
The model file names no subsystems; reactions are grouped by the subsystem or pathway that their identifiers have in BiGG, VMH, KEGG or MetaCyc, so a group may be only a fragment of its pathway.

1. S-adenosyl-L-methionine carboxy-lyase [(5-deoxy-5-adenosyl)(3-aminopropyl)methylsulfonium-forming], EC 4.1.1.50
   S-Adenosyl-L-methionine + H+ -> S-Adenosylmethioninamine + CO2  (cytosol)
   Genes: KAJ8696510.1

2. L-Serine hydro-lyase (deaminating), EC 4.3.1.17
   L-Serine <-> Dehydroalanine + H2O  (cytosol)
   Genes: KAJ8694907.1 or KAJ8694908.1 or KAJ8694909.1

3. S-Adenosyl-L-methionine:L-homocysteine S-methyltransferase, EC 2.1.1.10
   Homocysteine + S-Adenosyl-L-methionine -> S-Adenosyl-homocysteine + L-Methionine + H+  (cytosol)
   Genes: KAJ8695885.1

4. L-Methionine:oxygen oxidoreductase (deaminating), EC 1.4.3.2
   L-Methionine + H2O + O2 -> 4-methylthio 2-oxobutyrate + NH3 + H2O2  (cytosol)
   Genes: KAJ8695427.1

5. 2-keto-4-methylthiobutyrate transamination, EC 2.6.1.5, 2.6.1.57
   L-Glutamate + 4-methylthio 2-oxobutyrate <-> 2-Oxoglutarate + L-Methionine  (cytosol)
   Genes: KAJ8697914.1 or KAJ8697915.1 or KAJ8697916.1 or KAJ8701767.1

6. L-Cysteine:2-oxoglutarate aminotransferase, EC 2.6.1.1, 2.6.1.3
   2-Oxoglutarate + L-Cysteine <-> Mercaptopyruvate + L-Glutamate  (cytosol)
   Genes: KAJ8700272.1 or KAJ8700273.1

7. L-Cysteate:2-oxoglutarate aminotransferase, EC 2.6.1.1
   L-Cysteate + 2-Oxoglutarate <-> 3-Sulfopyruvate + L-Glutamate  (cytosol)
   Genes: KAJ8700272.1 or KAJ8700273.1

8. 3-Sulfino-L-alanine:2-oxoglutarate aminotransferase, EC 2.6.1.1
   3-Sulfinoalanine + 2-Oxoglutarate <-> 3-Sulfinopyruvate + L-Glutamate  (cytosol)
   Genes: KAJ8700272.1 or KAJ8700273.1

9. 3-Mercaptolactate:NAD+ oxidoreductase, EC 1.1.1.27
   3-Mercaptolactate + NAD <-> NADH + H+ + Mercaptopyruvate  (cytosol)
   Genes: KAJ8689253.1

10. L-Cysteine:2-oxoglutarate aminotransferase, EC 2.6.1.1
   2-Oxoglutarate + L-Cysteine <-> 2-Aminoglutaric acid + Mercaptopyruvate  (cytosol)
   Genes: KAJ8700272.1 or KAJ8700273.1

11. L-cysteine:2-oxoglutarate aminotransferase, EC 2.6.1.1
   2-Oxoglutarate + L-Cysteine <-> D-Glutamate + Mercaptopyruvate  (cytosol)
   Genes: KAJ8700272.1 or KAJ8700273.1

12. L-methionine:oxidized-thioredoxin S-oxidoreductase, EC 1.8.4.13, 1.8.4.14
   H2O + L-Methionine + trdox -> L-Methionine S-oxide + trdrd  (cytosol)
   Genes: KAJ8696021.1

13. L-Cystine L-Cysteine-lyase (deaminating), EC 4.4.1.1, 4.4.1.8
   L-Cystine + H2O <-> Thiocysteine + NH3 + Pyruvate  (cytosol)
   Genes: KAJ8701329.1

14. O3-Acetyl-L-serine acetate-lyase (adding hydrogen sulfide), EC 2.5.1.47, 2.5.1.48
   H2S2O3 + O-Acetyl-L-serine -> S-sulfocysteine + Acetate + H+  (cytosol)
   Genes: KAJ8695927.1 or KAJ8695928.1 or KAJ8695929.1

15. O3-Acetyl-L-serine acetate-lyase (adding hydrogen sulfide), EC 2.5.1.144, 2.5.1.47
   H2S2O3 + O-Acetyl-L-serine -> L-Selenocysteine + Acetate + H+  (cytosol)
   Genes: KAJ8695927.1 or KAJ8695928.1 or KAJ8695929.1

16. L-Cysteine hydrogen-sulfide-lyase (deaminating; pyruvate-forming), EC 4.1.99.1, 4.4.1.1, 4.4.1.28
   L-Cysteine + H2O -> H2S + NH3 + Pyruvate + H+  (cytosol)
   Genes: KAJ8701329.1

17. O3-acetyl-L-serine:hydrogen-sulfide 2-amino-2-carboxyethyltransferase, EC 2.5.1.47, 2.5.1.65
   O-Acetyl-L-serine + H2S -> Acetate + L-Cysteine  (cytosol)
   Genes: KAJ8695927.1 or KAJ8695928.1 or KAJ8695929.1

18. L-cysteine,glutathione:NADP+ oxidoreductase (disulfide-forming), EC 1.8.1.10, 1.8.1.9
   NADP + GSH + L-Cysteine <-> S-Glutathionyl-L-cysteine + NADPH + H+  (cytosol)
   Genes: KAJ8703292.1

Genes: KAJ8696510.1, KAJ8694907.1, KAJ8694908.1, KAJ8694909.1, KAJ8695427.1, KAJ8695885.1, KAJ8701329.1, KAJ8700272.1, KAJ8700273.1, KAJ8695927.1, KAJ8695928.1, KAJ8695929.1, KAJ8689253.1, KAJ8697914.1, KAJ8697915.1, KAJ8697916.1, KAJ8701767.1, KAJ8703292.1, KAJ8696021.1

Subsystem: Cysteine and methionine metabolism